A KEGG organism pathway
Organism: Cellulomonas sp. ES6 (Prokaryotes > Bacteria > Actinomycetota > Cellulomonas)
Projected from a reference pathway through KEGG orthologs, so not all of it need apply to this organism.
Only part of this genome's gene assignments is listed here.

Reactions
* CDP-diacylglycerol => Phosphatidylglycerophosphate. CDP-diacylglycerol + sn-Glycerol 3-phosphate <=> CMP + Phosphatidylglycerophosphate (R01801, EC 2.7.8.5). Catalysed by CDP-diacylglycerol---glycerol-3-phosphate 3-phosphatidyltransferase: pgsA (P9841_18385).

Name of this pathway: Glycerophospholipid metabolism - Cellulomonas sp. ES6
KEGG pathway cele00564
Class: Metabolism > Lipid metabolism
